One subsystem of GCF_020709535.1 (pascalaldo/bigg_models_data), a genome-scale metabolic model of an organism or community that the file does not name: 27 reactions and 6 genes.
The model file names no subsystems; reactions are grouped by the subsystem or pathway that their identifiers have in BiGG, VMH, KEGG or MetaCyc, so a group may be only a fragment of its pathway.

1. Aminopeptidase
   Gly asn L + H2O ⇌ L-Asparagine + Glycine  (cytosol)
   Genes: CLOINNGCF_020709535_08495

2. Aminopeptidase
   Gly asp L + H2O ⇌ L-Aspartate + Glycine  (cytosol)
   Genes: CLOINNGCF_020709535_08495

3. Aminopeptidase
   Ala L asp L + H2O ⇌ L-Alanine + L-Aspartate  (cytosol)
   Genes: CLOINNGCF_020709535_08495

4. L-alanine dehydrogenase, EC 1.4.1.1
   L-Alanine + H2O + NAD+ → H+ + NADH + Ammonium + Pyruvate  (cytosol)
   Genes: CLOINNGCF_020709535_06575

5. Aminopeptidase
   Ala-Gln + H2O ⇌ L-Alanine + L-Glutamine  (cytosol)
   Genes: CLOINNGCF_020709535_08495

6. Aminopeptidase
   H2O + H+ + Met L ala L C8H16N2O3S ⇌ L-Alanine + L-Methionine  (cytosol)
   Genes: CLOINNGCF_020709535_08495

7. Aminopeptidase
   Ala-L-Thr-L + H2O ⇌ L-Alanine + L-Threonine  (cytosol)
   Genes: CLOINNGCF_020709535_08495

8. Aminopeptidase
   L-alanylglycine + H2O ⇌ L-Alanine + Glycine  (cytosol)
   Genes: CLOINNGCF_020709535_08495

9. Aminopeptidase
   Ala L glu L + H2O ⇌ L-Alanine + L-Glutamate  (cytosol)
   Genes: CLOINNGCF_020709535_08495

10. Aminopeptidase
   Ala-Leu + H2O ⇌ L-Alanine + L-Leucine  (cytosol)
   Genes: CLOINNGCF_020709535_08495

11. Aminopeptidase
   Ala-His + H2O ⇌ L-Alanine + L-Histidine  (cytosol)
   Genes: CLOINNGCF_020709535_08495

12. Gly-Leu aminopeptidase
   Gly-Leu + H2O ⇌ Glycine + L-Leucine + H+  (cytosol)
   Genes: CLOINNGCF_020709535_08495

13. Aminopeptidase
   Gly-Gln + H2O ⇌ L-Glutamine + Glycine  (cytosol)
   Genes: CLOINNGCF_020709535_08495

14. Carbamoyl-phosphate synthase (glutamine-hydrolysing)
   2 ATP + L-Glutamine + H2O + Bicarbonate → 2 ADP + Carbamoyl phosphate + L-Glutamate + 2 H+ + Phosphate  (cytosol)
   Genes: CLOINNGCF_020709535_20140 and CLOINNGCF_020709535_20145

15. Aminopeptidase
   Gly glu L + H2O ⇌ L-Glutamate + Glycine  (cytosol)
   Genes: CLOINNGCF_020709535_08495

16. Ornithine transacetylase, EC 2.3.1.35
   N2-Acetyl-L-ornithine + L-Glutamate ⇌ N-Acetyl-L-glutamate + Ornithine  (cytosol)
   Genes: CLOINNGCF_020709535_19825

17. Aminopeptidase
   Gly-Met + H2O ⇌ Glycine + L-Methionine  (cytosol)
   Genes: CLOINNGCF_020709535_08495

18. Gly-Cys aminopeptidase
   Gly-Cys + H2O ⇌ L-Cysteine + Glycine + H+  (cytosol)
   Genes: CLOINNGCF_020709535_08495

19. Gly-Phe aminopeptidase
   Gly-Phe + H2O ⇌ Glycine + L-Phenylalanine + H+  (cytosol)
   Genes: CLOINNGCF_020709535_08495

20. Gly-Try aminopeptidase
   Gly-Tyr + H2O ⇌ Glycine + L-Tyrosine + H+  (cytosol)
   Genes: CLOINNGCF_020709535_08495

21. Phospho-threonine phosphatase
   H2O + L-Threonine O-3-phosphate ⇌ Phosphate + L-Threonine  (cytosol)
   Genes: CLOINNGCF_020709535_06160

22. L-Aspartate 2-oxoglutarate aminotransferase
   L-Arogenate + Oxaloacetate ⇌ L-Aspartate + Prephenate + H+  (cytosol)

23. Aminopeptidase
   Gly pro L C7H12N2O3 + H2O → Glycine + H+ + L-Proline  (cytosol)
   Genes: CLOINNGCF_020709535_08495

24. Aminopeptidase
   H2O + Proline-histidine-glutamine tripeptide → L-Glutamate + L-Histidine + L-Proline  (cytosol)
   Genes: CLOINNGCF_020709535_08495

25. Aminopeptidase
   H2O + Lysine-glutamine-glycine tripeptide → L-Glutamate + Glycine + L-Lysine  (cytosol)
   Genes: CLOINNGCF_020709535_08495

26. Aminopeptidase
   Glycine-glycine-glutamine tripeptide + H2O → L-Glutamine + 2 Glycine  (cytosol)
   Genes: CLOINNGCF_020709535_08495

27. Aminopeptidase
   H2O + Serine-glutamine-glycine tripeptide → L-Glutamate + Glycine + L-Serine  (cytosol)
   Genes: CLOINNGCF_020709535_08495

Subsystem: Amino Acid Metabolism